model with BCC7051 biomass (nachonase/corOryzae): Cyanoamino acid metabolism
Organism: an organism or community that the file does not name
4 reactions and 5 genes.

reaction | equation | compartment | EC | gene rule | PMID
R01408_c: formamide hydro-lyase (cyanide-forming) | formamide → hydrogen cyanide + h2o | cytosol | - | OAory_01065720 | -
wv_R00610: Formamidase | formamide + h2o → formate + nh3 | cytosol | 3.5.1.49 | OAory_01091300 | -
r978: Nitrilase | gamma-amino-gamma-cyanobutanoate → l-glutamate + nh3 | cytosol | 3.5.5.1 | OAory_01062580 or OAory_01097090 or OAory_01098880 | -
r981: Nitrilase | alpha-aminopropiononitrile → l-alanine + nh3 | cytosol | 3.5.5.1 | OAory_01062580 or OAory_01097090 or OAory_01098880 | -

Genes: OAory_01065720, OAory_01091300, OAory_01062580, OAory_01097090, OAory_01098880